One subsystem of EMBL GEMs Vibrio genomosp F6 str FF 238, a genome-scale metabolic model of Vibrio genomosp F6 str FF 238: 10 reactions and 15 genes.
The model file names no subsystems; reactions are grouped by the subsystem or pathway that their identifiers have in BiGG, VMH, KEGG or MetaCyc, so a group may be only a fragment of its pathway.

reaction | equation | compartment | EC | gene rule | PMID
D-serine dehydrogenase | NADP+ + D-Serine ⇌ 2-Aminomalonate semialdehyde + H+ + NADPH | cytosol | - | WP_017052369.1 | -
L-serine dehydrogenase | NADP+ + L-Serine ⇌ 2-Aminomalonate semialdehyde + H+ + NADPH | cytosol | 1.1.1.276 | WP_017052369.1 or WP_017052880.1 | -
Glycerate kinase | ATP + (R)-Glycerate → D-Glycerate 2-phosphate + ADP + H+ | cytosol | 2.7.1.31 | WP_017054673.1 | -
Phosphoglycerate dehydrogenase | 3-Phospho-D-glycerate + NAD+ → 3-Phosphohydroxypyruvate + H+ + NADH | cytosol | 1.1.1.95 | WP_017054658.1 | -
Phosphoserine transaminase | 3-Phosphohydroxypyruvate + L-Glutamate → 2-Oxoglutarate + O-Phospho-L-serine | cytosol | 2.6.1.52 | WP_017054526.1 | -
Phosphoserine phosphatase (L-serine) | H2O + O-Phospho-L-serine → Phosphate + L-Serine | cytosol | 3.1.3.3 | WP_017054079.1 | -
Glycine hydroxymethyltransferase, reversible | L-Serine + 5,6,7,8-Tetrahydrofolate ⇌ Glycine + H2O + 5,10-Methylenetetrahydrofolate | cytosol | 2.1.2.1 | WP_017053019.1 or WP_017053429.1 | -
Glycine C-acetyltransferase | Acetyl-CoA + Glycine ⇌ L-2-Amino-3-oxobutanoate + CoA | cytosol | 2.3.1.37 | WP_017051867.1 or WP_017052921.1 | -
L-serine deaminase | L-Serine → Ammonium + Pyruvate | cytosol | 4.3.1.19 | WP_017052322.1 or WP_017052936.1 or WP_017053936.1 or WP_017054335.1 | -
L-threonine dehydrogenase | NAD+ + L-Threonine → L-2-Amino-3-oxobutanoate + H+ + NADH | cytosol | 1.1.1.103 | WP_017052920.1 | -

Genes: WP_017052369.1, WP_017053019.1, WP_017053429.1, WP_017051867.1, WP_017052921.1, WP_017054673.1, WP_017052880.1, WP_017054658.1, WP_017054526.1, WP_017054079.1, WP_017052322.1, WP_017052936.1, WP_017053936.1, WP_017054335.1, WP_017052920.1

Subsystem: Glycine and Serine Metabolism